A KEGG organism pathway
Organism: Blattabacterium sp. (Cryptocercus kyebangensis) (Prokaryotes > Bacteria > Bacteroidota > Blattabacterium)
Projected from a reference pathway through KEGG orthologs, so not all of it need apply to this organism.

[Genes]
* DM815_00450: protein translocase subunit SecDF [K12257]
* secG (DM815_01000): preprotein translocase subunit SecG [K03075]
* DM815_01265: preprotein translocase subunit SecY [K03076]
* yajC (DM815_00965): preprotein translocase subunit YajC [K03210]
* DM815_01085: preprotein translocase YidC [K03217]
* DM815_00270: preprotein translocase subunit SecA [K03070; EC 7.4.2.8]
* DM815_02635: signal recognition particle-docking protein FtsY [K03110]
* DM815_02265: signal recognition particle protein [K03106; EC 3.6.5.4]
* DM815_00445: translocase [K03116]
* DM815_02990: twin-arginine translocase TatA/TatE family subunit [K03116]
* tatC (DM815_01975): twin-arginine translocase subunit TatC [K03118]

This pathway is Bacterial secretion system - Blattabacterium sp. (Cryptocercus kyebangensis).
KEGG pathway blck03070
Class: Environmental Information Processing > Membrane transport
